One subsystem of NT5068 (franciscozorrilla/melanie_screen_GEMs), a genome-scale metabolic model of an organism or community that the file does not name: 56 reactions and 18 genes.
The model file names no subsystems; reactions are grouped by the subsystem or pathway that their identifiers have in BiGG, VMH, KEGG or MetaCyc, so a group may be only a fragment of its pathway.

1. Acyl-CoA dehydrogenase (butanoyl-CoA), EC 1.3.99.3
   Butanoyl-CoA + FAD <=> Crotonoyl-CoA + FADH2  (cytosol)
   Genes: NZ_CP019962_1_2912

2. 3-hydroxyacyl-CoA dehydratase (3-hydroxybutanoyl-CoA), EC 4.2.1.55
   (S)-3-Hydroxybutanoyl-CoA <=> Crotonoyl-CoA + H2O  (cytosol)
   Genes: NZ_CP019962_1_1509

3. Acyl-CoA dehydrogenase (hexanoyl-CoA), EC 1.3.99.3
   FAD + Hexanoyl-CoA (n-C6:0CoA) <=> FADH2 + Trans-Hex-2-enoyl-CoA  (cytosol)
   Genes: NZ_CP019962_1_2912

4. 3-hydroxyacyl-CoA dehydratase (3-hydroxyhexanoyl-CoA), EC 4.2.1.74
   (S)-3-Hydroxyhexanoyl-CoA <=> H2O + Trans-Hex-2-enoyl-CoA  (cytosol)
   Genes: NZ_CP019962_1_1509

5. Acyl-CoA dehydrogenase (octanoyl-CoA), EC 1.3.99.3
   FAD + Octanoyl-CoA (n-C8:0CoA) <=> FADH2 + Trans-Oct-2-enoyl-CoA  (cytosol)
   Genes: NZ_CP019962_1_2912

6. 3-hydroxyacyl-CoA dehydratase (3-hydroxyoctanoyl-CoA), EC 4.2.1.74
   (S)-3-Hydroxyoctanoyl-CoA <=> H2O + Trans-Oct-2-enoyl-CoA  (cytosol)
   Genes: NZ_CP019962_1_1509

7. Acyl-CoA dehydrogenase (dodecanoyl-CoA), EC 1.3.99.3
   Dodecanoyl-CoA (n-C12:0CoA) + FAD => Trans-Dodec-2-enoyl-CoA + FADH2  (cytosol)
   Genes: NZ_CP019962_1_2912

8. 3-hydroxyacyl-CoA dehydratase (3-hydroxydodecanoyl-CoA), EC 4.2.1.74
   (S)-3-Hydroxydodecanoyl-CoA <=> Trans-Dodec-2-enoyl-CoA + H2O  (cytosol)
   Genes: NZ_CP019962_1_1509

9. Acyl-CoA dehydrogenase (tetradecanoyl-CoA), EC 1.3.99.3
   FAD + Tetradecanoyl-CoA (n-C14:0CoA) <=> FADH2 + Trans-Tetradec-2-enoyl-CoA  (cytosol)
   Genes: NZ_CP019962_1_2912

10. 3-cis-2-trans-enoyl-CoA isomerase, EC 5.3.3.8
   Tetradecenoyl-CoA (n-C14:1CoA) <=> Trans-Tetradec-2-enoyl-CoA  (cytosol)
   Genes: NZ_CP019962_1_1509 or NZ_CP019962_1_2412

11. 3-hydroxyacyl-CoA dehydratase (3-hydroxytetradecanoyl-CoA), EC 4.2.1.74
   (S)-3-Hydroxytetradecanoyl-CoA <=> H2O + Trans-Tetradec-2-enoyl-CoA  (cytosol)
   Genes: NZ_CP019962_1_1509

12. Acyl-CoA dehydrogenase (octadecanoyl-CoA)
   FAD + Stearoyl-CoA (n-C18:0CoA) <=> FADH2 + Trans-Octadec-2-enoyl-CoA  (cytosol)
   Genes: NZ_CP019962_1_2912

13. 3-cis-2-trans-enoyl-CoA isomerase, EC 5.3.3.8
   Octadecenoyl-CoA (n-C18:1CoA) <=> Trans-Octadec-2-enoyl-CoA  (cytosol)
   Genes: NZ_CP019962_1_1509 or NZ_CP019962_1_2412

14. 3-hydroxyacyl-CoA dehydratase (3-hydroxyoctadecanoyl-CoA), EC 4.2.1.134
   (S)-3-Hydroxyoctadecanoyl-CoA <=> H2O + Trans-Octadec-2-enoyl-CoA  (cytosol)
   Genes: NZ_CP019962_1_1509

15. 3-cis-2-trans-enoyl-CoA isomerase, EC 5.3.3.8
   Hexadecenoyl-CoA (n-C16:1CoA) <=> Trans-Hexadec-2-enoyl-CoA  (cytosol)
   Genes: NZ_CP019962_1_1509 or NZ_CP019962_1_2412

16. Acyl-CoA dehydrogenase (hexadecanoyl-CoA), EC 1.3.99.3
   FAD + Palmitoyl-CoA (n-C16:0CoA) <=> FADH2 + Trans-Hexadec-2-enoyl-CoA  (cytosol)
   Genes: NZ_CP019962_1_2912

17. 3-hydroxyacyl-CoA dehydratase (3-hydroxyhexadecanoyl-CoA), EC 4.2.1.74
   (S)-3-Hydroxyhexadecanoyl-CoA <=> H2O + Trans-Hexadec-2-enoyl-CoA  (cytosol)
   Genes: NZ_CP019962_1_1509

18. Phosphatidic acid synthase (Ecoli)
   Glycerol 3-phosphate + 0.14 Cis-hexadec-9-enoyl-[acyl-carrier protein] (n-C16:1) + 0.04 Myristoyl-ACP (n-C14:0ACP) + Cis-octadec-11-enoyl-[acyl-carrier protein] (n-C18:1) + 0.72 Palmitoyl-ACP (n-C16:0ACP) + 0.1 Cis-tetradec-7-enoyl-[acyl-carrier protein] (n-C14:1) => 2 Acyl carrier protein + 0.02 Phosphatidate (E.coli)  (cytosol)
   Genes: NZ_CP019962_1_1474

19. Acetyl-CoA ACP transacylase, EC 2.3.1.86
   Acyl carrier protein + Acetyl-CoA <=> Acetyl-ACP + CoA  (cytosol)
   Genes: NZ_CP019962_1_2989 or NZ_CP019962_1_2994 or NZ_CP019962_1_2999 or (NZ_CP019962_1_2841 and NZ_CP019962_1_2994) or (NZ_CP019962_1_2989 and NZ_CP019962_1_2994)

20. Beta-ketoacyl-ACP synthase, EC 2.3.1.86
   Acetyl-ACP + H+ + Malonyl-[acyl-carrier protein] => Acyl carrier protein + Acetoacetyl-ACP + CO2  (cytosol)
   Genes: NZ_CP019962_1_2994 or NZ_CP019962_1_2999

21. Malonyl-CoA-ACP transacylase, EC 2.3.1.86
   Acyl carrier protein + Malonyl-CoA <=> CoA + Malonyl-[acyl-carrier protein]  (cytosol)
   Genes: NZ_CP019962_1_2989 or (NZ_CP019962_1_2841 and NZ_CP019962_1_2997)

22. Beta-ketoacyl-ACP synthase (2), EC 2.3.1.180
   Acetyl-CoA + H+ + Malonyl-[acyl-carrier protein] => Acetoacetyl-ACP + CO2 + CoA  (cytosol)
   Genes: NZ_CP019962_1_2994 or NZ_CP019962_1_2999

23. 3-hydroxy-myristoyl-ACP synthesis
   Dodecanoyl-ACP (n-C12:0ACP) + 2 H+ + Malonyl-[acyl-carrier protein] + NADPH => (R)-3-Hydroxytetradecanoyl-[acyl-carrier protein] + Acyl carrier protein + CO2 + NADP+  (cytosol)
   Genes: NZ_CP019962_1_2675 or NZ_CP019962_1_2998

24. Malonyl-ACP decarboxylase, EC 4.1.1.87
   H+ + Malonyl-[acyl-carrier protein] => Acetyl-ACP + CO2  (cytosol)
   Genes: NZ_CP019962_1_2994 or NZ_CP019962_1_2999

25. CDP-Diacylglycerol synthetase (Ecoli)
   CTP + H+ + 0.02 Phosphatidate (E.coli) <=> Diphosphate + 0.02 CDPdiacylglycerol (E coli)  (cytosol)

26. Phosphatidylglycerol synthase (Ecoli)
   Glycerol 3-phosphate + 0.02 CDPdiacylglycerol (E coli) <=> CMP + H+ + 0.02 Phosphatidylglycerophosphate (Ecoli)  (cytosol)
   Genes: NZ_CP019962_1_3651

27. Phosphatidylglycerol phosphate phosphatase (Ecoli), EC 3.1.3.27
   H2O + 0.02 Phosphatidylglycerophosphate (Ecoli) => Phosphate + 0.02 Phosphatidylglycerol (Ecoli)  (cytosol)

28. Phosphatidylserine syntase (Ecoli)
   L-Serine + 0.02 CDPdiacylglycerol (E coli) <=> CMP + H+ + 0.02 Phosphatidylserine (Ecoli)  (cytosol)

29. Phosphatidylserine decarboxylase (Ecoli), EC 4.1.1.65
   H+ + 0.02 Phosphatidylserine (Ecoli) => CO2 + 0.02 Phosphatidylethanolamine (ecoli)  (cytosol)

30. Acetyl-CoA C-acetyltransferase, EC 2.3.1.9
   2 Acetyl-CoA <=> Acetoacetyl-CoA + CoA  (cytosol)
   Genes: NZ_CP019962_1_246

31. 3-hydroxyacyl-CoA dehydrogenase (acetoacetyl-CoA), EC 1.1.1.35
   Acetoacetyl-CoA + H+ + NADH <=> (S)-3-Hydroxybutanoyl-CoA + NAD+  (cytosol)
   Genes: NZ_CP019962_1_244

32. 3-hydroxyacyl-CoA dehydrogenase (acetoacetyl-CoA), EC 1.1.1.35
   (S)-3-Hydroxybutanoyl-CoA + NAD+ => Acetoacetyl-CoA + H+ + NADH  (cytosol)
   Genes: NZ_CP019962_1_2412

33. Acetyl-CoA C-acyltransferase (butanoyl-CoA) (r), EC 2.3.1.9
   Acetyl-CoA + Butanoyl-CoA <=> 3-Oxohexanoyl-CoA + CoA  (cytosol)
   Genes: NZ_CP019962_1_246

34. 3-hydroxyacyl-CoA dehydrogenase (3-oxohexanoyl-CoA), EC 1.1.1.35
   3-Oxohexanoyl-CoA + H+ + NADH <=> (S)-3-Hydroxyhexanoyl-CoA + NAD+  (cytosol)
   Genes: NZ_CP019962_1_244

35. 3-hydroxyacyl-CoA dehydrogenase (3-oxohexanoyl-CoA), EC 1.1.1.35
   (S)-3-Hydroxyhexanoyl-CoA + NAD+ => 3-Oxohexanoyl-CoA + H+ + NADH  (cytosol)
   Genes: NZ_CP019962_1_2412

36. Acetyl-CoA C-acyltransferase (hexanoyl-CoA) (r), EC 2.3.1.9
   Acetyl-CoA + Hexanoyl-CoA (n-C6:0CoA) <=> 3-Oxooctanoyl-CoA + CoA  (cytosol)

37. 3-hydroxyacyl-CoA dehydrogenase (3-oxooctanoyl-CoA), EC 1.1.1.35
   3-Oxooctanoyl-CoA + H+ + NADH <=> (S)-3-Hydroxyoctanoyl-CoA + NAD+  (cytosol)
   Genes: NZ_CP019962_1_244

38. 3-hydroxyacyl-CoA dehydrogenase (3-oxooctanoyl-CoA), EC 1.1.1.35
   (S)-3-Hydroxyoctanoyl-CoA + NAD+ => 3-Oxooctanoyl-CoA + H+ + NADH  (cytosol)
   Genes: NZ_CP019962_1_2412

39. Acetyl-CoA C-acyltransferase (octanoyl-CoA) (r), EC 2.3.1.9
   Acetyl-CoA + Octanoyl-CoA (n-C8:0CoA) <=> 3-Oxodecanoyl-CoA + CoA  (cytosol)

40. 3-hydroxyacyl-CoA dehydrogenase (3-oxodecanoyl-CoA), EC 1.1.1.35
   3-Oxodecanoyl-CoA + H+ + NADH <=> (S)-3-Hydroxydecanoyl-CoA + NAD+  (cytosol)
   Genes: NZ_CP019962_1_244

41. 3-hydroxyacyl-CoA dehydratase (3-hydroxydecanoyl-CoA), EC 4.2.1.74
   (S)-3-Hydroxydecanoyl-CoA <=> Trans-Dec-2-enoyl-CoA + H2O  (cytosol)
   Genes: NZ_CP019962_1_1509

42. Acyl-CoA dehydrogenase (decanoyl-CoA), EC 1.3.99.3
   Decanoyl-CoA (n-C10:0CoA) + FAD <=> Trans-Dec-2-enoyl-CoA + FADH2  (cytosol)
   Genes: NZ_CP019962_1_2912

43. 3-hydroxyacyl-CoA dehydrogenase (3-oxodecanoyl-CoA), EC 1.1.1.35
   (S)-3-Hydroxydecanoyl-CoA + NAD+ => 3-Oxodecanoyl-CoA + H+ + NADH  (cytosol)
   Genes: NZ_CP019962_1_2412

44. Acetyl-CoA C-acyltransferase (decanoyl-CoA) (r), EC 2.3.1.9
   3-Oxododecanoyl-CoA + CoA => Acetyl-CoA + Decanoyl-CoA (n-C10:0CoA)  (cytosol)

45. Acetyl-CoA C-acyltransferase (dodecanoyl-CoA) (r), EC 2.3.1.9
   Acetyl-CoA + Dodecanoyl-CoA (n-C12:0CoA) <=> 3-Oxotetradecanoyl-CoA + CoA  (cytosol)

46. 3-hydroxyacyl-CoA dehydrogenase (3-oxotetradecanoyl-CoA), EC 1.1.1.35
   3-Oxotetradecanoyl-CoA + H+ + NADH <=> (S)-3-Hydroxytetradecanoyl-CoA + NAD+  (cytosol)
   Genes: NZ_CP019962_1_244

47. 3-hydroxyacyl-CoA dehydrogenase (3-oxotetradecanoyl-CoA), EC 1.1.1.35
   (S)-3-Hydroxytetradecanoyl-CoA + NAD+ => 3-Oxotetradecanoyl-CoA + H+ + NADH  (cytosol)
   Genes: NZ_CP019962_1_2412

48. Acetyl-CoA C-acyltransferase (tetradecanoyl-CoA) (r), EC 2.3.1.9
   Acetyl-CoA + Tetradecanoyl-CoA (n-C14:0CoA) <=> 3-Oxohexadecanoyl-CoA + CoA  (cytosol)

49. 3-hydroxyacyl-CoA dehydrogenase (3-oxohexadecanoyl-CoA), EC 1.1.1.35
   3-Oxohexadecanoyl-CoA + H+ + NADH <=> (S)-3-Hydroxyhexadecanoyl-CoA + NAD+  (cytosol)
   Genes: NZ_CP019962_1_244

50. 3-hydroxyacyl-CoA dehydrogenase (3-oxohexadecanoyl-CoA), EC 1.1.1.35
   (S)-3-Hydroxyhexadecanoyl-CoA + NAD+ => 3-Oxohexadecanoyl-CoA + H+ + NADH  (cytosol)
   Genes: NZ_CP019962_1_2412

51. Acetyl-CoA acyltransferase (hexadecanoyl-CoA), (r)
   3-Oxooctadecanoyl-CoA + CoA <=> Acetyl-CoA + Palmitoyl-CoA (n-C16:0CoA)  (cytosol)

52. Acetyl-CoA carboxylase, EC 6.4.1.2
   Acetyl-CoA + ATP + Bicarbonate => ADP + H+ + Malonyl-CoA + Phosphate  (cytosol)
   Genes: NZ_CP019962_1_2990 or NZ_CP019962_1_2991 or (NZ_CP019962_1_2992 and NZ_CP019962_1_2993) or (NZ_CP019962_1_2991 and NZ_CP019962_1_2992 and NZ_CP019962_1_2993)

53. 3-hydroxyacyl-CoA dehydrogenase (3-oxododecanoyl-CoA), EC 1.1.1.35
   3-Oxododecanoyl-CoA + H+ + NADH <=> (S)-3-Hydroxydodecanoyl-CoA + NAD+  (cytosol)
   Genes: NZ_CP019962_1_244

54. 3-hydroxyacyl-CoA dehydrogenase (3-oxododecanoyl-CoA), EC 1.1.1.35
   (S)-3-Hydroxydodecanoyl-CoA + NAD+ => 3-Oxododecanoyl-CoA + H+ + NADH  (cytosol)
   Genes: NZ_CP019962_1_2412

55. 3-hydroxyacyl-CoA dehydrogenase (3-oxooctadecanoyl-CoA), peroxisomal, EC 1.1.1.35
   3-Oxooctadecanoyl-CoA + H+ + NADH <=> (S)-3-Hydroxyoctadecanoyl-CoA + NAD+  (cytosol)
   Genes: NZ_CP019962_1_244

56. 3-hydroxyacyl-CoA dehydrogenase (3-oxooctadecanoyl-CoA), EC 1.1.1.35
   (S)-3-Hydroxyoctadecanoyl-CoA + NAD+ => 3-Oxooctadecanoyl-CoA + H+ + NADH  (cytosol)
   Genes: NZ_CP019962_1_2412

Genes: NZ_CP019962_1_246, NZ_CP019962_1_2990, NZ_CP019962_1_2991, NZ_CP019962_1_2992, NZ_CP019962_1_2993, NZ_CP019962_1_2912, NZ_CP019962_1_2989, NZ_CP019962_1_2994, NZ_CP019962_1_2999, NZ_CP019962_1_2841, NZ_CP019962_1_1509, NZ_CP019962_1_2412, NZ_CP019962_1_244, NZ_CP019962_1_2675, NZ_CP019962_1_2998, NZ_CP019962_1_2997, NZ_CP019962_1_1474, NZ_CP019962_1_3651

Subsystem: Membrane Lipid Metabolism